Path2Models BMID000000141593: Nitrogen metabolism
Organism: Borrelia duttonii (strain Ly)
2 reactions and 1 gene.
The model assigns no subsystems; reactions are grouped by the KEGG pathway of their KEGG reaction, so a group may be only a fragment of its pathway. Arrows are two-way because the pipeline did not curate directions.

1. ATP:carbamate phosphotransferase (MNXR5992_i), EC 2.7.2.2, 6.3.4.16
   ATP + carbamate ⇌ carbamoyl phosphate(2-) + ADP  (intracellular)
   Genes: BDU_857

2. Carbon-dioxide:ammonia ligase (ADP-forming,carbamate-phosphorylating) (MNXR6370_i), EC 6.3.4.16
   3 H(+) + carbamoyl phosphate(2-) + 2 ADP + phosphate ⇌ CO(2) + NH4(+) + H2O + 2 ATP  (intracellular)
   Genes: BDU_857